Pathway: Arginine biosynthesis - Klebsiella pneumoniae subsp. pneumoniae KPR0928
KEGG pathway kpq00220
Organism: Klebsiella pneumoniae subsp. pneumoniae KPR0928 (Prokaryotes > Bacteria > Enterobacteria > Klebsiella)
Projected from a reference pathway through KEGG orthologs, so not all of it need apply to this organism.
Class: Metabolism > Amino acid metabolism

Ornithine biosynthesis, glutamate => ornithine (module M00028, complete in this genome)
Step 1: L-Glutamate => N-Acetyl-L-glutamate. Acetyl-CoA + L-Glutamate <=> CoA + N-Acetyl-L-glutamate (R00259, EC 2.3.1.1). Catalysed by amino-acid N-acetyltransferase: KPR0928_20860.
Step 2: N-Acetyl-L-glutamate => N-Acetyl-L-glutamate 5-phosphate. ATP + N-Acetyl-L-glutamate <=> ADP + N-Acetyl-L-glutamate 5-phosphate (R02649, EC 2.7.2.8). Catalysed by acetylglutamate kinase: KPR0928_00515.
Step 3: N-Acetyl-L-glutamate 5-phosphate => N-Acetyl-L-glutamate 5-semialdehyde. N-Acetyl-L-glutamate 5-semialdehyde + Orthophosphate + NADP+ <=> N-Acetyl-L-glutamate 5-phosphate + NADPH + H+ (R03443, EC 1.2.1.38). Catalysed by N-acetyl-gamma-glutamyl-phosphate reductase: KPR0928_00510.
Step 4: N-Acetyl-L-glutamate 5-semialdehyde => N-Acetylornithine. N-Acetylornithine + 2-Oxoglutarate <=> N-Acetyl-L-glutamate 5-semialdehyde + L-Glutamate (R02283, EC 2.6.1.11). Catalysed by acetylornithine/N-succinyldiaminopimelate aminotransferase: argD (KPR0928_23895).
Step 5: N-Acetylornithine => L-Ornithine. N-Acetylornithine + H2O <=> Acetate + L-Ornithine (R00669, EC 3.5.1.16). Catalysed by acetylornithine deacetylase: KPR0928_00505.

Arginine biosynthesis, ornithine => arginine (module M00844, complete in this genome)
Step 1: Carbamoyl phosphate + L-Ornithine => L-Citrulline. Carbamoyl phosphate + L-Ornithine <=> Orthophosphate + L-Citrulline (R01398, EC 2.1.3.3). Catalysed by ornithine carbamoyltransferase: KPR0928_02620.
Step 2: L-Citrulline + L-Aspartate => N-(L-Arginino)succinate. ATP + L-Citrulline + L-Aspartate <=> AMP + Diphosphate + N-(L-Arginino)succinate (R01954, EC 6.3.4.5). Catalysed by argininosuccinate synthase: KPR0928_23005.
Step 3: N-(L-Arginino)succinate => L-Arginine + Fumarate. N-(L-Arginino)succinate <=> Fumarate + L-Arginine (R01086, EC 4.3.2.1). Catalysed by argininosuccinate lyase: KPR0928_00520.

Ornithine-ammonia cycle (module M00978, partly present)
Step 1: Ammonia => L-Glutamine. ATP + L-Glutamate + Ammonia <=> ADP + Orthophosphate + L-Glutamine (R00253, EC 6.3.1.2). Catalysed by glutamine synthetase: glnA (KPR0928_00155).
Step 2: L-Glutamine => Carbamoyl phosphate. 2 ATP + L-Glutamine + HCO3- + H2O <=> 2 ADP + Orthophosphate + L-Glutamate + Carbamoyl phosphate (R00575, EC 6.3.5.5). Catalysed by carbamoyl-phosphate synthase large subunit: carB (KPR0928_03835); carbamoyl-phosphate synthase small subunit: KPR0928_03830.
Step 3: Carbamoyl phosphate => L-Citrulline. Reaction R01398 (KPR0928_02620), as in step 1 of module M00844.
Step 4: L-Citrulline => N-(L-Arginino)succinate. Reaction R01954 (KPR0928_23005), as in step 2 of module M00844.
Step 5: N-(L-Arginino)succinate => L-Arginine. Reaction R01086 (KPR0928_00520), as in step 3 of module M00844.
Step 6: L-Arginine => CO2 + Ammonia. Reaction R13308. No gene is listed for this step.

Further reactions
- N-Acetyl-L-citrulline => L-Citrulline. N-Acetyl-L-citrulline + H2O <=> Acetate + L-Citrulline (R09107, EC 3.5.1.16). Catalysed by acetylornithine deacetylase: KPR0928_00505.
- L-Glutamate <=> Ammonia. L-Glutamate + NAD+ + H2O <=> 2-Oxoglutarate + Ammonia + NADH + H+ (R00243, EC 1.4.1.3). Catalysed by glutamate dehydrogenase (NAD(P)+): KPR0928_11985.
- L-Glutamate <=> Ammonia. L-Glutamate + NADP+ + H2O <=> 2-Oxoglutarate + Ammonia + NADPH + H+ (R00248, EC 1.4.1.3, 1.4.1.4). Catalysed by glutamate dehydrogenase (NAD(P)+): KPR0928_11985; glutamate dehydrogenase (NADP+): KPR0928_10620.
- L-Glutamine => Ammonia. L-Glutamine + H2O <=> L-Glutamate + Ammonia (R00256, EC 3.5.1.2, 6.3.5.5). Catalysed by glutaminase: KPR0928_12800; carbamoyl-phosphate synthase large subunit: carB; carbamoyl-phosphate synthase small subunit: KPR0928_03830.
- Urea => Ammonia + HCO3-. Urea + 2 H2O <=> HCO3- + 2 Ammonia (R13420, EC 3.5.1.5). Catalysed by urease subunit alpha: ureC (KPR0928_22405); urease subunit beta: ureB (KPR0928_22400); urease subunit gamma: ureA (KPR0928_22395).
- 2-Oxoglutarate => L-Glutamate. L-Alanine + 2-Oxoglutarate <=> Pyruvate + L-Glutamate (R00258, EC 2.6.1.2). Catalysed by alanine-synthesizing transaminase: KPR0928_18310.
- 2-Oxoglutarate => L-Glutamate. L-Aspartate + 2-Oxoglutarate <=> Oxaloacetate + L-Glutamate (R00355, EC 2.6.1.1). Catalysed by aspartate aminotransferase: KPR0928_09100.

Modules complete in this genome
- Ornithine biosynthesis, glutamate => ornithine (M00028)
- Arginine biosynthesis, ornithine => arginine (M00844)
